# Cardiolipin Biosynthesis CL(12:0/i-14:0/17:0/i-20:0) (SMP0620518)

Organism: Rattus norvegicus
Category: Metabolite Pathway / Metabolic
Propagated by homology from SMP0193592

## Description
Cardiolipin (CL) is an important component of the inner mitochondrial membrane where it constitutes about 20% of the total lipid composition. It is essential for the optimal function of numerous enzymes that are involved in mitochondrial energy metabolism (Wikipedia). Cardiolipin biosynthesis occurs mainly in the mitochondria, but there also exists an alternative synthesis route for CDP-diacylglycerol that takes place in the endoplasmic reticulum. This second route may supplement this pathway. All membrane-localized enzymes are coloured dark green in the image. First, dihydroxyacetone phosphate (or glycerone phosphate) from glycolysis is used by the cytosolic enzyme glycerol-3-phosphate dehydrogenase [NAD(+)] to synthesize sn-glycerol 3-phosphate. Second, the mitochondrial outer membrane enzyme glycerol-3-phosphate acyltransferase esterifies an acyl-group to the sn-1 position of sn-glycerol 3-phosphate to form 1-acyl-sn-glycerol 3-phosphate (lysophosphatidic acid or LPA). Third, the enzyme 1-acyl-sn-glycerol-3-phosphate acyltransferase converts LPA into phosphatidic acid (PA or 1,2-diacyl-sn-glycerol 3-phosphate) by esterifying an acyl-group to the sn-2 position of the glycerol backbone. PA is then transferred to the inner mitochondrial membrane to continue cardiolipin synthesis. Fourth, magnesium-dependent phosphatidate cytidylyltransferase catalyzes the conversion of PA into CDP-diacylglycerol. Fifth, CDP-diacylglycerol--glycerol-3-phosphate 3-phosphatidyltransferase synthesizes phosphatidylglycerophosphate (PGP). Sixth, phosphatidylglycerophosphatase and protein-tyrosine phosphatase dephosphorylates PGP to form phosphatidylglycerol (PG). Last, cardiolipin synthase catalyzes the synthesis of cardiolipin by transferring a phosphatidyl group from a second CDP-diacylglycerol to PG. It requires a divalent metal cation cofactor.

## References
PMID 15057822, PMID 22673903, PMID 15489334, PMID 15632090